Organism: Homo sapiens
Category: Metabolic

## Reactions
1. NADH + Dihydroxyacetone phosphate + Hydrogen Ion => NAD + Glycerol 3-phosphate; catalysed by Glycerol-3-phosphate dehydrogenase [NAD(+)], cytoplasmic (GPD1)
2. Eicosanoyl-CoA + Glycerol 3-phosphate => Coenzyme A + LPA(20:0/0:0); catalysed by Glycerol-3-phosphate acyltransferase 1, mitochondrial (GPAM)
3. LPA(20:0/0:0) + Isoeicosanoyl-CoA => Coenzyme A + PA(20:0/i-20:0); catalysed by 1-acyl-sn-glycerol-3-phosphate acyltransferase alpha (AGPAT1)
4. Water + PA(20:0/i-20:0) => DG(20:0/i-20:0/0:0) + Phosphate; catalysed by Phosphatidate phosphatase LPIN1 (LPIN1)
5. Isododecanoyl-CoA + DG(20:0/i-20:0/0:0) => Coenzyme A + TG(20:0/i-20:0/i-12:0); catalysed by Diacylglycerol O-acyltransferase 1 (DGAT1)

## Linked pathways
Glycolysis via Dihydroxyacetone phosphate

## Proteins
Glycerol-3-phosphate acyltransferase 1, mitochondrial (GPAM, Q9HCL2); Glycerol-3-phosphate dehydrogenase [NAD(+)], cytoplasmic (GPD1, P21695); 1-acyl-sn-glycerol-3-phosphate acyltransferase alpha (AGPAT1, Q99943); Diacylglycerol O-acyltransferase 1 (DGAT1, O75907); Phosphatidate phosphatase LPIN1 (LPIN1, Q14693)

## Metabolites
Coenzyme A; DG(20:0/i-20:0/0:0); Dihydroxyacetone phosphate; Eicosanoyl-CoA; Glycerol 3-phosphate; Hydrogen Ion; Isododecanoyl-CoA; Isoeicosanoyl-CoA; LPA(20:0/0:0); NAD; NADH; PA(20:0/i-20:0); Phosphate; TG(20:0/i-20:0/i-12:0); Water

## Summary
A triglyceride (TG, triacylglycerol, TAG, or triacylglyceride) is an ester derived from glycerol and three fatty acids. Triglycerides are the main constituents of body fat in humans and other animals, as well as vegetable fat. They are also present in the blood to enable the bidirectional transference of adipose fat and blood glucose from the liver, and are a major component of human skin oils. (Wikipedia) De novo biosynthesis of triglycerides is also known as the phosphatidic acid pathway, and it is mainly associated with the liver and adipose tissue. All membrane-localized enzymes are coloured dark green in the image. First, dihydroxyacetone phosphate (or glycerone phosphate) from glycolysis is used by the cytosolic enzyme glycerol-3-phosphate dehydrogenase [NAD(+)] to synthesize sn-glycerol 3-phosphate. Second, the mitochondrial outer membrane enzyme glycerol-3-phosphate acyltransferase esterifies an acyl-group to the sn-1 position of sn-glycerol 3-phosphate to form 1-acyl-sn-glycerol 3-phosphate (lysophosphatidic acid or LPA). The next three steps are localized to the endoplasmic reticulum membrane. The enzyme 1-acyl-sn-glycerol-3-phosphate acyltransferase converts LPA into phosphatidic acid (1,2-diacyl-sn-glycerol 3-phosphate) by esterifying an acyl-group to the sn-2 position of the glycerol backbone. Next, magnesium-dependent phosphatidate phosphatase catalyzes the conversion of phosphatidic acid into diacylglycerol. Last, the enzyme diacylglycerol O-acyltransferase synthesizes triacylglycerol from diacylglycerol and a fatty acyl-CoA.

## References
PMID 18238778, PMID 21873652, PMID 16214399, PMID 8944226, PMID 24549054, PMID 7772607, PMID 14702039, PMID 17974005

Pathway: De Novo Triacylglycerol Biosynthesis TG(20:0/i-20:0/i-12:0) (SMP0034319, PW035221)